2,4-dinitrotoluene degradation in Roseicyclus elongatus
Subsystem of Roseibacterium-elongatum (paromita98/RECONSTRUCTION-OF-GENOME-SCALE-METABOLIC-MODEL), a genome-scale metabolic model of Roseicyclus elongatus. It holds 3 reactions and 3 genes.

reaction | equation | compartment | EC | gene rule | PMID
rxn00671_c0: 2-Methyl-3-oxopropanoate:NAD+ oxidoreductase (CoA-propanoylating) | NAD + CoA + 3-Oxo-2-methylpropanoate => CO2 + NADH + Propionyl-CoA | cytosol | 1.2.1.27 | NZ_CP004372_1_2198513_2197098 or NZ_CP004372_1_2980606_2982090 or NZ_CP004372_1_561563_560139 | -
rxn02424_c0: 3-Oxopropanoate:NAD+ oxidoreductase (decarboxylating, CoA-acetylating) | H2O + NAD + CoA + 3-Oxo-2-methylpropanoate => H+ + NADH + H2CO3 + Propionyl-CoA | cytosol | 1.2.1.27 | NZ_CP004372_1_2198513_2197098 or NZ_CP004372_1_2980606_2982090 or NZ_CP004372_1_561563_560139 | -
rxn15094_c0: (S)-Methylmalonate semialdehyde:NAD+ oxidoreductase (CoA-propanoylating) | NAD + CoA + (2S)-2-methyl-3-oxopropanoate => CO2 + NADH + Propionyl-CoA | cytosol | 1.2.1.27 | NZ_CP004372_1_2198513_2197098 or NZ_CP004372_1_2980606_2982090 or NZ_CP004372_1_561563_560139 | -